blankName (saracardoso/Metabolic_Models): Phenylalanine, tyrosine and tryptophan biosynthesis
Organism: Homo sapiens
106 reactions and 109 genes.

1. MAR03940, EC 1.14.16.1
   O2 + phenylalanine + tetrahydrobiopterin → dihydrobiopterin + H2O + tyrosine  (cytosol)
   Genes: PAH
   Evidence: PMID 3298976, 4074362
   KEGG R01795; MetaNetX MNXR102632, MNXR107174 Closed in the default model.

2. MAR06728, EC 1.14.16.2
   O2 + tetrahydrobiopterin + tyrosine → dihydrobiopterin + H2O + L-dopa  (cytosol)
   Genes: TH
   KEGG R01815; MetaNetX MNXR107188 Closed in the default model.

3. MAR06730, EC 2.1.1.6
   L-dopa + SAM → 3-O-methyldopa + H+ + SAH  (cytosol)
   Genes: COMT or LRRC51 or TOMT
   Evidence: PMID 12075857
   MetaNetX MNXR103612

4. MAR06731, EC 4.1.1.28
   H+ + L-dopa → CO2 + dopamine  (cytosol)
   Genes: DDC
   Rhea 12273, 12272; KEGG R02080; MetaNetX MNXR107302 Closed in the default model.

5. MAR06734
   H2O + salsolinol ⇌ acetaldehyde + dopamine  (cytosol)
   Evidence: PMID 8891913, 10556560, 8891913, 10556560, 8891913, 10556560
   MetaNetX MNXR103573

6. MAR06765
   3-methoxytyramine + acetaldehyde → H2O + N-methylsalsolinol  (cytosol)
   Evidence: PMID 8891913, 10556560, 8891913, 8891913, 10556560, 10556560
   MetaNetX MNXR103579 Closed in the default model.

7. MAR06741, EC 1.14.17.1
   ascorbate + dopamine + O2 → dehydroascorbic acid + H2O + noradrenaline  (cytosol)
   Genes: DBH
   KEGG R02535; MetaNetX MNXR97750

8. MAR06743, EC 2.1.1.28
   noradrenaline + SAM → adrenaline + H+ + SAH  (cytosol)
   Genes: PNMT
   KEGG R02533; MetaNetX MNXR107565

9. MAR06745, EC 1.4.3.4
   adrenaline + H2O + O2 → 3,4-dihydroxymandelaldehyde + H2O2 + methylamine  (cytosol)
   Genes: MAOB or MAOA
   KEGG R02919; MetaNetX MNXR107825

10. MAR06753, EC 1.2.1.5
   3,4-dihydroxymandelaldehyde + H2O + NAD+ → 3,4-dihydroxymandelate + 2 H+ + NADH  (cytosol)
   Genes: ALDH3B1 or ALDH3A1 or ALDH3B2 or ALDH1A3
   Evidence: PMID 10424772, 11958479, 3466164
   KEGG R04882; MetaNetX MNXR109188, MNXR94840

11. MAR06755, EC 2.1.1.6
   3,4-dihydroxymandelate + SAM → H+ + SAH + vanillylmandelate  (cytosol)
   Genes: COMT or LRRC51 or TOMT
   KEGG R04887; MetaNetX MNXR109193 Closed in the default model.

12. MAR06754, EC 1.2.1.5
   3,4-dihydroxymandelaldehyde + H2O + NADP+ → 3,4-dihydroxymandelate + 2 H+ + NADPH  (cytosol)
   Genes: ALDH3B1 or ALDH3A1 or ALDH3B2 or ALDH1A3
   Evidence: PMID 11790142, 12604221
   KEGG R04883; MetaNetX MNXR109189, MNXR94841 Closed in the default model.

13. MAR06756, EC 1.1.1.1
   3,4-dihydroxymandelaldehyde + H+ + NADH ⇌ 3,4-dihydroxyphenylethyleneglycol + NAD+  (cytosol)
   Genes: ADHFE1 or ADH6 or ADH1A or ADH7 or ADH1B or ADH5 or ADH4 or ADH1C
   Rhea 31150, 31147; KEGG R04880; MetaNetX MNXR94833

14. MAR06746, EC 2.1.1.6
   adrenaline + SAM → H+ + L-metanephrine + SAH  (cytosol)
   Genes: COMT or LRRC51 or TOMT
   KEGG R02920; MetaNetX MNXR107826

15. MAR06747, EC 1.4.3.4
   H2O + L-metanephrine + O2 → 3-methoxy-4-hydroxyphenylglycolaldehyde + H2O2 + methylamine  (cytosol)
   Genes: MAOB or MAOA
   KEGG R04894; MetaNetX MNXR109199 Closed in the default model.

16. MAR06748, EC 1.2.1.5
   3-methoxy-4-hydroxyphenylglycolaldehyde + H2O + NAD+ → 2 H+ + NADH + vanillylmandelate  (cytosol)
   Genes: ALDH3B1 or ALDH3A1 or ALDH3B2 or ALDH1A3
   Evidence: PMID 17379813, 18621017
   KEGG R04891; MetaNetX MNXR109196, MNXR94928 Closed in the default model.

17. MAR06749, EC 1.2.1.5
   3-methoxy-4-hydroxyphenylglycolaldehyde + H2O + NADP+ → 2 H+ + NADPH + vanillylmandelate  (cytosol)
   Genes: ALDH3B1 or ALDH3A1 or ALDH3B2 or ALDH1A3
   Evidence: PMID 17379813, 18621017
   KEGG R04892; MetaNetX MNXR109197, MNXR94929

18. MAR06750, EC 2.1.1.6
   noradrenaline + SAM → H+ + normetanephrine + SAH  (cytosol)
   Genes: COMT or LRRC51 or TOMT
   KEGG R02534; MetaNetX MNXR104267

19. MAR06751, EC 1.4.3.4
   H2O + normetanephrine + O2 → 3-methoxy-4-hydroxyphenylglycolaldehyde + H+ + H2O2 + NH3  (cytosol)
   Genes: MAOB or MAOA
   KEGG R04893; MetaNetX MNXR101405, MNXR109198

20. MAR06752, EC 1.4.3.4
   H2O + noradrenaline + O2 → 3,4-dihydroxymandelaldehyde + H+ + H2O2 + NH3  (cytosol)
   Genes: MAOB or MAOA
   KEGG R02532; MetaNetX MNXR94988

21. MAR06758, EC 1.4.3.4, 1.4.3.6, 1.4.3.21, 1.4.3.22
   dopamine + H2O + O2 → 3,4-dihydroxyphenylacetaldehyde + H+ + H2O2 + NH3  (cytosol)
   Genes: AOC1 or MAOB or AOC3 or AOC2 or MAOA
   KEGG R04300; MetaNetX MNXR94989

22. MAR06760, EC 1.2.1.5
   3,4-dihydroxyphenylacetaldehyde + H2O + NAD+ → 3,4-dihydroxyphenylacetate + 2 H+ + NADH  (cytosol)
   Genes: ALDH3B1 or ALDH3A1 or ALDH3B2 or ALDH1A3
   KEGG R03300; MetaNetX MNXR94831

23. MAR06762, EC 2.1.1.6
   3,4-dihydroxyphenylacetate + SAM → H+ + homovanillate + SAH  (cytosol)
   Genes: COMT or LRRC51 or TOMT
   KEGG R03304; MetaNetX MNXR108084 Closed in the default model.

24. MAR06761, EC 1.2.1.5
   3,4-dihydroxyphenylacetaldehyde + H2O + NADP+ → 3,4-dihydroxyphenylacetate + 2 H+ + NADPH  (cytosol)
   Genes: ALDH3B1 or ALDH3A1 or ALDH3B2 or ALDH1A3
   KEGG R03302; MetaNetX MNXR94839 Closed in the default model.

25. MAR06763, EC 2.1.1.6
   dopamine + SAM → 3-methoxytyramine + H+ + SAH  (cytosol)
   Genes: COMT or LRRC51 or TOMT
   KEGG R04301; MetaNetX MNXR97752

26. MAR06764, EC 1.4.3.4
   3-methoxytyramine + H2O + O2 → 3-methoxy-4-hydroxyphenylacetaldehyde + H+ + H2O2 + NH3  (cytosol)
   Genes: MAOB or MAOA
   KEGG R04890; MetaNetX MNXR94931

27. MAR06766, EC 1.2.1.5
   3-methoxy-4-hydroxyphenylacetaldehyde + H2O + NAD+ → 2 H+ + homovanillate + NADH  (cytosol)
   Genes: ALDH3B1 or ALDH3A1 or ALDH3B2 or ALDH1A3
   Evidence: PMID 17379813, 18621017
   KEGG R04888; MetaNetX MNXR109194, MNXR94912 Closed in the default model.

28. MAR06767, EC 1.2.1.5
   3-methoxy-4-hydroxyphenylacetaldehyde + H2O + NADP+ → 2 H+ + homovanillate + NADPH  (cytosol)
   Genes: ALDH3B1 or ALDH3A1 or ALDH3B2 or ALDH1A3
   Evidence: PMID 1898068
   KEGG R04889; MetaNetX MNXR105380, MNXR109195

29. MAR06808, EC 1.11.1.7
   dopamine + H2O2 → dopamine-O-quinone + 2 H2O  (cytosol)
   Genes: PRDX6 or EPX or PXDN or PXDNL or LPO
   Evidence: PMID 9164836
   MetaNetX MNXR103787 Closed in the default model.

30. MAR06811, EC 2.5.1.18
   5-S-glutathionyl-dopamine ⇌ dopamine-O-quinone + GSH  (cytosol)
   Genes: MGST1 or GSTO2 or GSTP1 or MGST2 or GSTT2 or GSTZ1 or GSTT2B or GSTM1 or GSTM5 or GSTM3 or MGST3 or GSTO1 or HPGDS or GSTM4 or GSTA4 or GSTA3 or GSTA5 or GSTK1 or GSTM2 or GSTA1 or GSTA2
   Evidence: PMID 9164836, 10903891
   MetaNetX MNXR103648

31. MAR06813, EC 1.11.1.7, 1.11.1.8, 1.11.2.2
   dopamine-O-quinone + H2O2 → dopaminochrome + H+ + 2 H2O  (cytosol)
   Genes: MPO or TPO or PRDX6 or EPX or LPO Closed in the default model.

32. MAR06817, EC 1.6.5.5
   dopaminochrome + H+ + NADPH → leukoaminochrome + NADP+  (cytosol)
   Genes: CRYZ
   Evidence: PMID 9164836
   MetaNetX MNXR103695 Closed in the default model.

33. MAR06883, EC 2.5.1.18
   5-S-glutathionyl-L-dopa ⇌ GSH + L-dopaquinone  (cytosol)
   Genes: MGST1 or GSTO2 or GSTP1 or MGST2 or GSTT2 or GSTZ1 or GSTT2B or GSTM1 or GSTM5 or GSTM3 or MGST3 or GSTO1 or HPGDS or GSTM4 or GSTA4 or GSTA3 or GSTA5 or GSTK1 or GSTM2 or GSTA1 or GSTA2
   Evidence: PMID 10903891, 10903891, 10903891, 10903891
   MetaNetX MNXR103572

34. MAR06876
   2-carboxy-2,3-dihydro-5,6-dihydroxyindole + L-dopaquinone → L-dopa + L-dopachrome  (cytosol)
   Evidence: PMID 11744399
   KEGG R03672; MetaNetX MNXR108328 Closed in the default model.

35. MAR06888, EC 5.3.3.12
   L-dopachrome → 5,6-dihydroxyindole-2-carboxylate  (cytosol)
   Genes: DCT
   Rhea 13042, 13041; KEGG R03673; MetaNetX MNXR108329 Closed in the default model.

36. MAR06729, EC 1.14.18.1
   2 H+ + O2 + tyrosine → H2O + L-dopa  (cytosol)
   Genes: TYR
   KEGG R00731; MetaNetX MNXR106657

37. MAR06768, EC 2.6.1.1, 2.6.1.5, 2.6.1.57
   AKG + tyrosine → 4-hydroxyphenylpyruvate + glutamate  (cytosol)
   Genes: GOT1 or GOT2 or TAT
   Evidence: PMID 15865, 3207426, 4396841, 7719646, 7999802
   KEGG R00734; MetaNetX MNXR105000 Closed in the default model.

38. MAR06772, EC 1.13.11.27
   4-hydroxyphenylpyruvate + O2 → CO2 + homogentisate  (cytosol)
   Genes: HPD
   Evidence: PMID 2014797, 3037254, 4627454
   Rhea 16190, 16189; KEGG R02521; MetaNetX MNXR94843

39. MAR06774, EC 1.13.11.5
   homogentisate + O2 → 4-maleylacetoacetate + H+  (cytosol)
   Genes: HGD
   Evidence: PMID 7705358, 9244427
   Rhea 15450, 15449; KEGG R02519; MetaNetX MNXR100628

40. MAR06776, EC 5.2.1.2
   4-maleylacetoacetate → fumarylacetoacetate  (cytosol)
   Genes: GSTZ1
   KEGG R03181; MetaNetX MNXR101325 Closed in the default model.

41. MAR06778, EC 3.7.1.2
   fumarylacetoacetate + H2O → acetoacetate + fumarate + H+  (cytosol)
   Genes: FAH
   Evidence: PMID 8364576
   Rhea 10245, 10244; KEGG R01364; MetaNetX MNXR99706 Closed in the default model.

42. MAR06782, EC 1.1.1.222, 1.1.1.237
   4-hydroxyphenylpyruvate + H+ + NADH → 4-hydroxyphenyllactate + NAD+  (cytosol)
   KEGG R03336; MetaNetX MNXR94842

43. MAR06783
   4-hydroxyphenyllactate → 4-coumarate + H2O  (cytosol)
   KEGG R08766; MetaNetX MNXR104661

44. MAR06784, EC 6.2.1.12
   4-coumarate + ATP + CoA → 4-coumaroyl-CoA + AMP + PPi  (cytosol)
   KEGG R01616; MetaNetX MNXR94998

45. MAR06785
   4-coumaroyl-CoA + CoA + H2O + NAD+ → 4-hydroxybenzoyl-CoA + acetyl-CoA + H+ + NADH  (cytosol)
   KEGG R08767; MetaNetX MNXR95010

46. MAR06786, EC 3.1.2.23
   4-hydroxybenzoyl-CoA + H2O → 4-hydroxybenzoate + CoA + H+  (cytosol)
   Rhea 11949, 11948; KEGG R01301; MetaNetX MNXR95011

47. MAR04222, EC 2.6.1.7
   4-hydroxy-2-quinolinecarboxylic acid + glutamate + H2O ⇌ AKG + kynurenine  (cytosol)
   Genes: AADAT or KYAT3 or KYAT1
   Evidence: PMID 10756023, 10756023

48. MAR04244, EC 2.6.1.7
   3-hydroxy-L-kynurenine + AKG → 4-(2-amino-3-hydroxyphenyl)-2,4-dioxobutanoate + glutamate  (cytosol)
   Genes: AADAT or KYAT3 or KYAT1
   Evidence: PMID 1017797
   KEGG R04171; MetaNetX MNXR108708, MNXR94895 Closed in the default model.

49. MAR04245
   4-(2-amino-3-hydroxyphenyl)-2,4-dioxobutanoate → H2O + xanthurenate  (cytosol)
   Evidence: PMID 18124509, 6027578
   Rhea 65893, 65892; KEGG R03954; MetaNetX MNXR105360, MNXR108552 Closed in the default model.

50. MAR04246, EC 2.6.1.7
   3-hydroxy-L-kynurenine + AKG ⇌ glutamate + H2O + xanthurenate  (cytosol)
   Genes: AADAT or KYAT3 or KYAT1
   Evidence: PMID 10559215, 8908429

51. MAR06725, EC 2.6.1.1, 2.6.1.5, 2.6.1.57
   AKG + phenylalanine ⇌ glutamate + phenylpyruvate  (cytosol)
   Genes: GOT1 or GOT2 or TAT
   KEGG R00694; MetaNetX MNXR102631

52. MAR06726, EC 1.13.11.27
   O2 + phenylpyruvate → 2-hydroxyphenylacetate + CO2  (cytosol)
   Genes: HPD
   KEGG R01372

53. MAR04220, EC 1.14.13.9
   3-hydroxy-L-kynurenine + H2O + NADP+ ⇌ H+ + kynurenine + NADPH + O2  (cytosol)
   Genes: KMO
   Rhea 20548, 20545; KEGG R01960; MetaNetX MNXR100947

54. MAR04224, EC 3.7.1.3
   H2O + kynurenine → alanine + anthranilate + H+  (cytosol)
   Genes: KYNU
   Evidence: PMID 12850267, 2243296, 2732805, 377059, 501446, 6027578, 6466295
   KEGG R00987; MetaNetX MNXR100946

55. MAR06720
   2 H+ + kynurenine + UDP-glucuronate → 3-hydroxykynurenine-O-beta-D-glucoside + UDP  (cytosol) Closed in the default model.

56. MAR06721, EC 3.5.4.-
   3-hydroxykynurenine-O-beta-D-glucoside + NADH → 4-(2-amino-3-hydroxyphenyl)-4-oxobutanoic acid-O-glucoside + NAD+ + NH3  (cytosol)
   Evidence: PMID 10409626
   MetaNetX MNXR103675 Closed in the default model.

57. MAR06770, EC 1.4.3.2
   H2O + O2 + tyrosine → 4-hydroxyphenylpyruvate + H+ + H2O2 + NH3  (cytosol)
   Genes: IL4I1
   Evidence: PMID 15865, 3207426, 4396841, 7719646, 7999802
   KEGG R00729; MetaNetX MNXR104995 Closed in the default model.

58. MAR06787, EC 4.1.1.28
   H+ + tyrosine → CO2 + tyramine  (cytosol)
   Genes: DDC
   KEGG R00736; MetaNetX MNXR104990

59. MAR06789, EC 1.4.3.4, 1.4.3.21
   H2O + O2 + tyramine → 4-hydroxyphenylacetaldehyde + H+ + H2O2 + NH3  (cytosol)
   Genes: AOC1 or MAOB or AOC3 or AOC2 or MAOA
   KEGG R02382; MetaNetX MNXR104996

60. MAR06790, EC 1.2.1.5
   4-hydroxyphenylacetaldehyde + H2O + NAD+ → 4-hydroxyphenylacetate + 2 H+ + NADH  (cytosol)
   Genes: ALDH3B1 or ALDH3A1 or ALDH3B2 or ALDH1A3
   KEGG R02695; MetaNetX MNXR95004

61. MAR06791, EC 1.2.1.5
   4-hydroxyphenylacetaldehyde + H2O + NADP+ → 4-hydroxyphenylacetate + 2 H+ + NADPH  (cytosol)
   Genes: ALDH3B1 or ALDH3A1 or ALDH3B2 or ALDH1A3
   KEGG R02697; MetaNetX MNXR95016 Closed in the default model.

62. MAR06874, EC 1.14.18.1
   O2 + tyrosine → H2O + L-dopaquinone  (cytosol)
   Genes: TYR
   KEGG R02078; MetaNetX MNXR107301 Closed in the default model.

63. MAR04214, EC 1.13.11.11, 1.13.11.52
   O2 + tryptophan → L-formylkynurenine  (cytosol)
   Genes: IDO1 or TDO2 or IDO2
   Evidence: PMID 10564724, 446865, 7514170
   KEGG R00678; MetaNetX MNXR104944

64. MAR04216, EC 3.5.1.49, 3.5.1.9
   H2O + L-formylkynurenine → formate + H+ + kynurenine  (cytosol)
   Genes: AFMID
   KEGG R01958; MetaNetX MNXR99596

65. MAR04218, EC 3.7.1.3
   H2O + L-formylkynurenine → alanine + formylanthranilate + H+  (cytosol)
   Genes: KYNU
   Evidence: PMID 11354681, 162555, 17334708, 1772066
   KEGG R03936; MetaNetX MNXR101060, MNXR108539 Closed in the default model.

66. MAR04219, EC 3.5.1.9
   formylanthranilate + H2O → anthranilate + formate + H+  (cytosol)
   Genes: AFMID
   Evidence: PMID 4140137, 4190298
   KEGG R00988; MetaNetX MNXR105316, MNXR106774 Closed in the default model.

67. MAR04225, EC 3.7.1.3
   3-hydroxy-L-kynurenine + H2O → 3-hydroxyanthranilate + alanine  (cytosol)
   Genes: KYNU
   KEGG R02668; MetaNetX MNXR100656

68. MAR04231, EC 4.1.1.45
   2-amino-3-carboxymuconate semialdehyde + H+ → 2-aminomuconate semialdehyde + CO2  (cytosol)
   Genes: ACMSD
   Evidence: PMID 12140278
   KEGG R04323; MetaNetX MNXR102410

69. MAR04232
   2-aminomuconate semialdehyde ⇌ H+ + H2O + picolinic acid  (cytosol)
   Evidence: PMID 9291104
   MetaNetX MNXR103449

70. MAR04233, EC 1.2.1.32
   2-aminomuconate semialdehyde + H2O + NAD+ → 2-aminomuconate + 2 H+ + NADH  (cytosol)
   KEGG R03889; MetaNetX MNXR95796 Closed in the default model.

71. MAR04235, EC 1.5.1.-
   2-aminomuconate + H2O + NADPH → 2-oxoadipate + NADP+ + NH3  (cytosol)
   KEGG R01938; MetaNetX MNXR95807 Closed in the default model.

72. MAR04242, EC 1.3.8.6
   glutaryl-CoA + H+ + ubiquinone → CO2 + crotonyl-CoA + ubiquinol  (mitochondria)
   Genes: GCDH
   Evidence: PMID 3081514
   KEGG R02487; MetaNetX MNXR100293

73. MAR04243, EC 1.3.8.6
   FAD + glutaryl-CoA + H+ → CO2 + crotonyl-CoA + FADH2  (mitochondria)
   Genes: GCDH
   KEGG R02487

74. MAR06707, EC 4.1.1.28
   H+ + tryptophan → CO2 + tryptamine  (cytosol)
   Genes: DDC
   KEGG R00685; MetaNetX MNXR101250

75. MAR06713, EC 1.4.3.4, 1.4.3.22
   H2O + O2 + tryptamine → H+ + H2O2 + indole-3-acetaldehyde + NH3  (cytosol)
   Genes: AOC1 or MAOB or MAOA
   KEGG R02173; MetaNetX MNXR104952

76. MAR06714, EC 1.2.1.3
   H2O + indole-3-acetaldehyde + NAD+ → 2 H+ + indoleacetate + NADH  (cytosol)
   Genes: ALDH3A2 or ALDH2 or ALDH1B1 or ALDH9A1 or ALDH7A1
   KEGG R02678; MetaNetX MNXR95744

77. MAR06716, EC 1.13.11.52
   5-hydroxy-L-tryptophan + O2 → 5-hydroxy-N-formylkynurenine  (cytosol)
   Genes: IDO1 or IDO2
   KEGG R02702; MetaNetX MNXR107677 Closed in the default model.

78. MAR06717, EC 3.5.1.9
   5-hydroxy-N-formylkynurenine + H2O → 5-hydroxykynurenine + formate + H+  (cytosol)
   Genes: AFMID
   KEGG R04911; MetaNetX MNXR109212 Closed in the default model.

79. MAR06718, EC 4.1.1.28
   5-hydroxykynurenine + H+ → 5-hydroxykynurenamine + CO2  (cytosol)
   Genes: DDC
   KEGG R04909; MetaNetX MNXR109210 Closed in the default model.

80. MAR06719, EC 1.4.3.4
   5-hydroxykynurenamine + O2 → 4,6-dihydroxyquinoline + H+ + H2O2 + NH3  (cytosol)
   Genes: MAOB or MAOA
   KEGG R04908; MetaNetX MNXR109209, MNXR95086 Closed in the default model.

81. MAR06736, EC 2.1.1.6
   salsolinol + SAM → H+ + N-methylsalsolinol + SAH  (cytosol)
   Genes: COMT or LRRC51 or TOMT
   Evidence: PMID 10556560, 8891913, 10556560, 8891913, 10556560, 8891913, 10556560, 8891913
   MetaNetX MNXR103578 Closed in the default model.

82. MAR06738
   H2O + salsolinol-1-carboxylate → dopamine + pyruvate  (cytosol)
   Evidence: PMID 10556560, 10556560, 8891914, 8891914, 8891914, 10556560
   MetaNetX MNXR103574 Closed in the default model.

83. MAR06740, EC 4.1.1.28
   salsolinol-1-carboxylate → 1,2-dehydrosalsolinol + CO2 + 2 H+  (cytosol)
   Genes: DDC
   Evidence: PMID 10556560, 8891913, 10556560, 8891913, 10556560, 8891913, 10556560, 8891913
   MetaNetX MNXR103576 Closed in the default model.

84. MAR06742
   4,6,7-trihydroxy-1,2,3,4-tetrahydroisoquinoline + H2O → formaldehyde + noradrenaline  (cytosol)
   Evidence: PMID 8891913
   MetaNetX MNXR103619 Closed in the default model.

85. MAR06807
   6,7-dihydroxy-1,2,3,4-tetrahydroisoquinoline + H2O → dopamine + formaldehyde  (cytosol)
   Evidence: PMID 8891913
   MetaNetX MNXR103617 Closed in the default model.

86. MAR06849, EC 1.97.1.10
   3,5-diiodo-L-thyronine + NADPH → 3-monoiodo-L-thyronine + iodide + NADP+  (endoplasmic reticulum)
   Genes: DIO2 or DIO1 Closed in the default model.

87. MAR06841, EC 1.97.1.10
   3,5-diiodo-L-thyronine + iodide + NADP+ → NADPH + triiodothyronine  (endoplasmic reticulum)
   Genes: DIO2 or DIO1 Closed in the default model.

88. MAR06875
   2-carboxy-2,3-dihydro-5,6-dihydroxyindole + H+ → L-dopaquinone  (cytosol)
   Evidence: PMID 11744399
   KEGG R02962; MetaNetX MNXR107855 Closed in the default model.

89. MAR06877
   5-S-cysteinyldopa → cysteine + L-dopaquinone  (cytosol)
   Evidence: PMID 8931873, 8819121, 8819121, 8931873, 8819121, 8931873
   KEGG R08848; MetaNetX MNXR112341 Closed in the default model.

90. MAR07628, EC 1.11.1.7
   O2 + phenylalanine → 2-phenylacetamide + CO2 + H2O  (cytosol)
   Genes: PRDX6 or EPX or PXDN or PXDNL or LPO
   KEGG R00690; MetaNetX MNXR106645

91. MAR07756, EC 3.5.1.4
   2-phenylacetamide + H2O → H+ + NH3 + phenylacetate  (cytosol)
   Genes: FAAH2
   KEGG R02540; MetaNetX MNXR95813

92. MAR08794
   ATP + CoA + phenylacetate → AMP + phenylacetyl-CoA + PPi  (cytosol)
   KEGG R02539; MetaNetX MNXR102315

93. MAR08795
   glutamine + phenylacetyl-CoA → CoA + phenylacetylglutamine  (cytosol)
   KEGG R02576; MetaNetX MNXR102611

94. MAR08796, EC 2.3.1.13
   glycine + phenylacetyl-CoA → CoA + H+ + phenylacetylglycine  (cytosol)
   Genes: GLYAT
   Rhea 27851, 27850; KEGG R05841; MetaNetX MNXR102612 Closed in the default model.

95. MAR08539, EC 1.14.16.1
   O2 + phenylalanine + tetrahydrobiopterin → 4alpha-hydroxytetrahydrobiopterin + tyrosine  (cytosol)
   Genes: PAH
   KEGG R07211; MetaNetX MNXR102633

96. MAR06826, EC 1.97.1.10, 1.97.1.11
   3,3-diiodo-L-thyronine + iodide + NADP+ ⇌ NADPH + triiodothyronine  (cytosol)
   Genes: DIO3 or DIO2 or DIO1

97. MAR06854, EC 1.97.1.10
   iodide + NADP+ + triiodothyronine ⇌ NADPH + thyroxine  (cytosol)
   Genes: DIO2 or DIO1
   KEGG R03734; MetaNetX MNXR108382

98. MAR06829, EC 2.8.2.-
   3,3-diiodo-L-thyronine + PAPS → 3,3-diiodo-L-thyronine-4-O-sulfate + H+ + PAP  (cytosol)
   Genes: NDST1 or UST or CHST10 or CHST8 or SULT4A1 or CHST5 or HS6ST1 or NDST4 or CHST4 or CHST7 or HS2ST1 or CHST9 or GAL3ST2 or NDST3 or NDST2 or HS6ST2 or SULT1B1 or CHST2 or GAL3ST3 or CHST6 or HS6ST3 or GAL3ST4 or SULT1C4 or SULT1C2
   Evidence: PMID 10199779, 9463486, 8767510, 11397879, 12039030
   MetaNetX MNXR103478 Closed in the default model.

99. MAR06831, EC 3.1.6.2
   3,3-diiodo-L-thyronine-4-O-sulfate + H2O → 3,3-diiodo-L-thyronine + H+ + sulfate  (cytosol)
   Genes: STS
   Evidence: PMID 8767510, 2765556, 7263841, 11861502, 3988241
   MetaNetX MNXR103477 Closed in the default model.

100. MAR06834, EC 1.97.1.10
   3,3-diiodo-L-thyronine + iodide + NADP+ ⇌ NADPH + reverse triiodthyronine  (cytosol)
   Genes: DIO2 or DIO1

101. MAR06838, EC 2.8.2.-
   PAPS + reverse triiodthyronine → 3,5,3-triiodothyronine-4-sulfate + H+ + PAP  (cytosol)
   Genes: SULT1B1 or SULT1C2
   Evidence: PMID 10199779, 9463486, 8767510, 11397879, 12039030
   MetaNetX MNXR103478 Closed in the default model.

102. MAR06839, EC 3.1.6.2
   3,5,3-triiodothyronine-4-sulfate + H2O → H+ + reverse triiodthyronine + sulfate  (cytosol)
   Genes: STS
   Evidence: PMID 3988241, 8767510, 2765556, 7263841, 11861502 Closed in the default model.

103. MAR06844, EC 2.8.2.-
   3,5-diiodo-L-thyronine + PAPS → 3,5-diiodo-L-thyronine-4-O-sulfate + H+ + PAP  (cytosol)
   Genes: SULT1B1 or SULT1C2
   Evidence: PMID 10199779, 9463486, 8767510, 11397879, 12039030
   MetaNetX MNXR103478 Closed in the default model.

104. MAR06845, EC 3.1.6.2
   3,5-diiodo-L-thyronine-4-O-sulfate + H2O → 3,5-diiodo-L-thyronine + H+ + sulfate  (cytosol)
   Genes: STS
   Evidence: PMID 3988241, 8767510, 2765556, 7263841, 11861502 Closed in the default model.

105. MAR06850, EC 2.8.2.-
   3-monoiodo-L-thyronine + PAPS → 3-monoiodo-L-thyronine-4-O-sulfate + H+ + PAP  (cytosol)
   Genes: SULT1B1 or SULT1C2
   Evidence: PMID 10199779, 9463486, 8767510, 11397879, 12039030
   MetaNetX MNXR103478 Closed in the default model.

106. MAR06851, EC 3.1.6.2
   3-monoiodo-L-thyronine-4-O-sulfate + H2O → 3-monoiodo-L-thyronine + H+ + sulfate  (cytosol)
   Genes: STS
   Evidence: PMID 3988241, 8767510, 2765556, 7263841, 11861502
   MetaNetX MNXR103480 Closed in the default model.